One subsystem of AGORA2 Streptococcus mutans TCI 145, a genome-scale metabolic model of Streptococcus mutans TCI 145, version 2.01: 7 reactions and 8 genes.

- Acetyl-CoA + L-glutamate => N-acetyl-L-glutamate(2-) + CoA + H+ in the cytosol. N-acetylglutamate synthase (EC 2.3.1.1), encoded by K7A_RS0102990. MetaNetX MNXR30582.
- 2-acetamido-5-oxopentanoate + NADP+ + phosphate <=> N-acetyl-L-gamma-glutamyl phosphate(3-) + H+ + NADPH in the cytosol. N-acetyl-g-glutamyl-phosphate reductase (EC 1.2.1.38), encoded by WP_019318749.1 or K7A_RS0102985. MetaNetX MNXR571.
- L-Glutamate 5-semialdehyde => 1-Pyrroline-5-carboxylate + H2O + H+ in the cytosol. L-Glutamate 5-Semialdehyde Dehydratase (Spontaneous), no gene assigned. Rhea 28237; KEGG R03314; MetaNetX MNXR99897.
- L-arginine + Glycine <=> guanidinoacetic acid + Ornithine in the cytosol. Glycine Amidinotransferase, Cytosolic (EC 2.1.4.1), encoded by K7A_RS0102195. MetaNetX MNXR100312.
- Carbamoyl phosphate + Ornithine <=> L-citrulline + H+ + phosphate in the cytosol. ornithine carbamoyltransferase (EC 2.1.3.3), encoded by WP_002264700.1 or K7A_RS0102530. MetaNetX MNXR51003.
- H+ + Ornithine => CO2 + Putrescine in the cytosol. Ornithine Decarboxylase (EC 4.1.1.17), encoded by K7A_RS0107635 or WP_019804528.1. Rhea 22967; KEGG R00670; MetaNetX MNXR102209.
- S-Adenosylmethioninamine + Putrescine => 5-Methylthioadenosine + H+ + Spermidine in the cytosol. Spermidine Synthase (EC 2.5.1.16), no gene assigned. KEGG R01920; MetaNetX MNXR95860.

Subsystem: Urea cycle